Porphyrin and chlorophyll metabolism in Alicycliphilus denitrificans (strain JCM 14587 / BC)
Subsystem of Path2Models BMID000000140473, a genome-scale metabolic model of Alicycliphilus denitrificans (strain JCM 14587 / BC). It holds 45 reactions and 62 genes.
The model assigns no subsystems; reactions are grouped by the KEGG pathway of their KEGG reaction, so a group may be only a fragment of its pathway. Arrows are two-way because the pipeline did not curate directions.

1. protoheme IX farnesyltransferase, EC 2.5.1.-
   H2O + heme b + Farnesyl diphosphate <-> diphosphate(3-) + ferroheme o  (intracellular)
   Genes: Alide_3478 or Alide_3610 or MetaCyc_GHGY_3530_MONOMER or MetaCyc_GHGY_3663_MONOMER

2. R07412
   ferroheme o <-> heme a  (intracellular)
   Genes: Alide_3479 or Alide_3606

3. L-glutamate:tRNA(Glu) ligase (AMP-forming), EC 6.1.1.17, 6.1.1.24
   ATP + L-glutamate + tRNA(Glu) <-> diphosphate(3-) + AMP + L-glutamyl-tRNA(Glu)  (intracellular)
   Genes: Alide_1515 or MetaCyc_GHGY_1532_MONOMER or MetaCyc_GHGY_2615_MONOMER

4. L-glutamate-semialdehyde: NADP+ oxidoreductase(L-glutamyl-tRNA(Glu)-forming), EC 1.2.1.70
   H(+) + NADPH + L-glutamyl-tRNA(Glu) <-> (S)-4-amino-5-oxopentanoic acid zwitterion + NADP(+) + tRNA(Glu)  (intracellular)
   Genes: Alide_0938 or MetaCyc_GHGY_946_MONOMER

5. (S)-4-Amino-5-oxopentanoate 4,5-aminomutase, EC 5.4.3.8
   5-aminolevulinate <-> (S)-4-amino-5-oxopentanoic acid zwitterion  (intracellular)
   Genes: Alide_3636 or MetaCyc_GHGY_3689_MONOMER

6. magnesium-protoporphyrin-IX 13-monomethyl ester,NADPH:oxygen oxidoreductase (hydroxylating), EC 1.14.13.81
   H2O + NADP(+) + 131-hydroxy-magnesium-protoporphyrin IX 13-monomethyl ester <-> H(+) + dioxygen + NADPH + magnesium-protoporphyrin IX 13-monomethyl ester  (intracellular)

7. S-adenosyl-L-methionine:magnesium-protoporphyrin-IX O-methyltransferase, EC 2.1.1.11
   S-adenosyl-L-homocysteine + magnesium-protoporphyrin IX 13-monomethyl ester <-> S-adenosyl-L-methionine + Mg-protoporphyrin  (intracellular)

8. coproporphyrinogen-III:S-adenosyl-L-methionine oxidoreductase(decarboxylating), EC 1.3.99.22
   2 CO(2) + 2 5'-deoxyadenosine + protoporphyrinogen(2-) + 2 L-methionine zwitterion <-> 2 S-adenosyl-L-methionine + coproporphyrinogen III(4-)  (intracellular)
   Genes: Alide_1011 or Alide_3320 or Alide_2151 or MetaCyc_GHGY_1020_MONOMER or MetaCyc_GHGY_3371_MONOMER

9. S-adenosyl-L-methionine:uroporphyrin-III C-methyltransferase, EC 2.1.1.107
   H(+) + 2 S-adenosyl-L-homocysteine + dihydrosirohydrochlorin <-> 2 S-adenosyl-L-methionine + uroporphyrinogen III(8-)  (intracellular)
   Genes: Alide_2163 or Alide_2397 or Alide_2813

10. S-adenosyl-L-methionine:precorrin-4 C11 methyltransferase, EC 2.1.1.133
   H(+) + precorrin-5(8-) + S-adenosyl-L-homocysteine <-> precorrin-4(8-) + S-adenosyl-L-methionine  (intracellular)

11. Uroporphyrinogen-III carboxy-lyase, EC 4.1.1.37
   4 H(+) + uroporphyrinogen III(8-) <-> 4 CO(2) + coproporphyrinogen III(4-)  (intracellular)
   Genes: Alide_1411 or Alide_3911 or MetaCyc_GHGY_1425_MONOMER or MetaCyc_GHGY_3970_MONOMER

12. Coproporphyrinogen:oxygen oxidoreductase(decarboxylating), EC 1.3.3.3
   2 H(+) + dioxygen + coproporphyrinogen III(4-) <-> 2 CO(2) + 2 H2O + protoporphyrinogen(2-)  (intracellular)
   Genes: Alide_2151 or Alide_1011 or Alide_3320 or MetaCyc_GHGY_2183_MONOMER

13. Uroporphyrinogen I carboxy-lyase, EC 4.1.1.37
   4 H(+) + uroporphyrinogen I <-> 4 CO(2) + coproporphyrinogen I  (intracellular)
   Genes: Alide_1411 or Alide_3911 or MetaCyc_GHGY_1425_MONOMER or MetaCyc_GHGY_3970_MONOMER

14. protoporphyrinogen-IX:oxygen oxidoreductase, EC 1.3.3.4
   3 hydrogen peroxide + Protoporphyrin <-> protoporphyrinogen(2-) + 3 dioxygen  (intracellular)

15. Bilirubin:oxygen oxidoreductase, EC 1.3.3.5
   2 H2O + 2 biliverdin(2-) <-> dioxygen + 2 bilirubin(2-)  (intracellular)
   Genes: MetaCyc_GHGY_2783_MONOMER

16. magnesium-protoporphyrin-IX 13-monomethyl ester,NADPH:oxygen oxidoreductase (hydroxylating), EC 1.14.13.81
   2 H2O + NADP(+) + 131-oxo-magnesium-protoporphyrin IX 13-monomethyl ester <-> H(+) + dioxygen + NADPH + 131-hydroxy-magnesium-protoporphyrin IX 13-monomethyl ester  (intracellular)

17. magnesium-protoporphyrin-IX 13-monomethyl ester,NADPH:oxygen oxidoreductase (hydroxylating), EC 1.14.13.81
   2 H2O + NADP(+) + divinyl protochlorophyllide a <-> H(+) + dioxygen + NADPH + 131-oxo-magnesium-protoporphyrin IX 13-monomethyl ester  (intracellular)

18. Hydroxymethylbilane hydro-lyase(cyclizing), EC 4.2.1.75
   H2O + uroporphyrinogen III(8-) <-> preuroporphyrinogen(8-)  (intracellular)
   Genes: Alide_2812

19. porphobilinogen:(4-[2-carboxyethyl]-3-[carboxymethyl]pyrrol-2-yl)methyltransferase (hydrolysing), EC 2.5.1.61, 4.2.1.24, 4.3.1.8
   H2O + 4 porphobilinogen(1-) <-> 4 NH4(+) + preuroporphyrinogen(8-)  (intracellular)
   Genes: Alide_2811

20. Magnesium-protoporphyrin IX chelatase, EC 6.6.1.1
   H2O + ATP + Mg(2+) + Protoporphyrin <-> 3 H(+) + ADP + phosphate + Mg-protoporphyrin  (intracellular)
   Genes: MetaCyc_GHGY_266_MONOMER

21. Chlorophyllide-a:NADP+ 7,8-oxidoreductase, EC 1.3.1.33
   H(+) + NADPH + monovinyl protochlorophyllide a <-> NADP(+) + chlorophyllide a  (intracellular)

22. ATP-dependent ferredoxin:protochlorophyllide-a 7,8-oxidoreductase, EC 1.3.7.7
   reduced ferredoxin + 2 ATP + chlorophyllide a <-> oxidized ferredoxin + 2 ADP + 2 phosphate + monovinyl protochlorophyllide a  (intracellular)

23. chlorophyllide-a:NADP+ oxidoreductase, EC 1.3.1.33, 1.3.1.75
   H(+) + NADPH + divinyl protochlorophyllide a <-> NADP(+) + monovinyl protochlorophyllide a  (intracellular)

24. R05222, EC 2.7.7.62
   H(+) + GTP + adenosylcobinamide phosphate(1-) <-> diphosphate(3-) + adenosylcobinamide-GDP  (intracellular)
   Genes: Alide_3312 or MetaCyc_GHGY_3362_MONOMER

25. R05223, EC 2.7.8.26
   H(+) + GMP(3-) + adenosylcobalamin <-> adenosylcobinamide-GDP + alpha-ribazole  (intracellular)
   Genes: Alide_0803 or MetaCyc_GHGY_809_MONOMER

26. R04594, EC 3.1.3.73
   alpha-ribazole + phosphate <-> alpha-ribazole 5'-phosphate(2-) + H2O  (intracellular)
   Genes: Alide_0802

27. Nicotinate-nucleotide:dimethylbenzimidazole phospho-D-ribosyltransferase, EC 2.4.2.21
   H(+) + alpha-ribazole 5'-phosphate(2-) + nicotinate <-> 5,6-dimethylbenzimidazole + nicotinate beta-D-ribonucleotide  (intracellular)
   Genes: Alide_3243 or MetaCyc_GHGY_3292_MONOMER

28. protoheme ferro-lyase (protoporphyrin-forming), EC 4.99.1.1
   2 H(+) + heme b <-> Fe(2+) + Protoporphyrin  (intracellular)
   Genes: Alide_1921 or MetaCyc_GHGY_1949_MONOMER

29. S-Adenosyl-L-methionine:uroporphyrin-III C-methyltransferase, EC 4.99.1.4
   H(+) + 2 H(+) + siroheme <-> Fe(2+) + sirohydrochlorin  (intracellular)
   Genes: Alide_2163

30. S-Adenosyl-L-methionine:uroporphyrin-III C-methyltransferase, EC 1.3.1.76, 2.1.1.107
   H(+) + NADH(2-) + sirohydrochlorin <-> NAD(+) + dihydrosirohydrochlorin  (intracellular)
   Genes: Alide_2163

31. sirohydrochlorin cobalt-lyase, EC 4.99.1.3
   H(+) + cobalt-sirohydrochlorin <-> Co(2+) + sirohydrochlorin  (intracellular)
   Genes: Alide_2169

32. hydrogenobyrinic-acid-a,c-diamide:cobalt cobalt-ligase (ADP-forming), EC 6.6.1.2
   H2O + ATP + Co(2+) + hydrogenobyrinate a,c-diamide <-> 3 H(+) + ADP + phosphate + cob(II)yrinic acid a,c diamide(4-)  (intracellular)
   Genes: Alide_1228 or MetaCyc_GHGY_1239_MONOMER

33. cobyrinate:L-glutamine amido-ligase (ADP-forming), EC 6.3.5.11
   2 H(+) + 2 ADP + 2 L-glutamate + 2 phosphate + cob(II)yrinic acid a,c diamide(4-) <-> cob(II)yrinate(6-) + 2 H2O + 2 ATP + 2 L-glutamine zwitterion  (intracellular)
   Genes: Alide_3313

34. R05224, EC 6.3.5.9
   2 H2O + 2 ATP + 2 L-glutamine zwitterion + hydrogenobyrinate <-> 2 H(+) + 2 ADP + 2 L-glutamate + 2 phosphate + hydrogenobyrinate a,c-diamide  (intracellular)
   Genes: Alide_3313 or MetaCyc_GHGY_4634_MONOMER or MetaCyc_GHGY_4489_MONOMER or MetaCyc_GHGY_52_MONOMER or MetaCyc_GHGY_238_MONOMER or MetaCyc_GHGY_2586_MONOMER or MetaCyc_GHGY_2760_MONOMER or MetaCyc_GHGY_3546_MONOMER or MetaCyc_GHGY_4056_MONOMER

35. R05225, EC 6.3.5.10
   4 H(+) + 4 ADP + adenosylcobyrate + 4 L-glutamate + 4 phosphate <-> adenosylcob(III)yrinate a,c-diamide + 4 H2O + 4 ATP + 4 L-glutamine zwitterion  (intracellular)
   Genes: Alide_3244 or MetaCyc_GHGY_3293_MONOMER

36. ATP:cob(I)yrinic acid-a,c-diamide Cobeta-adenosyltransferase, EC 2.5.1.17
   H(+) + ATP + Cob(I)yrinate a,c diamide <-> adenosylcob(III)yrinate a,c-diamide + triphosphate(4-)  (intracellular)
   Genes: Alide_0077 or Alide_3308

37. ATP:cobinamide Cobeta-adenosyltransferase, EC 2.5.1.17
   H(+) + cob(I)inamide + ATP <-> triphosphate(4-) + adenosylcobinamide  (intracellular)
   Genes: Alide_0077 or Alide_3308 or MetaCyc_GHGY_77_MONOMER or MetaCyc_GHGY_3358_MONOMER

38. R05221, EC 2.7.1.156
   H(+) + ADP + adenosylcobinamide phosphate(1-) <-> ATP + adenosylcobinamide  (intracellular)
   Genes: Alide_3312

39. R06558, EC 2.7.1.156
   H(+) + GTP + adenosylcobinamide <-> H(+) + GDP(2-) + adenosylcobinamide phosphate(1-)  (intracellular)
   Genes: Alide_3312

40. adenosylcobyric acid:(R)-1-aminopropan-2-yl phosphate ligase, EC 6.3.1.10
   H(+) + ADP + adenosylcobinamide phosphate(1-) + phosphate <-> (R)-1-ammoniopropan-2-yl phosphate(1-) + ATP + adenosylcobyrate  (intracellular)
   Genes: Alide_1208 or Alide_3246 or MetaCyc_GHGY_3295_MONOMER

41. adenosylcobyric acid:(R)-1-aminopropan-2-ol ligase (ADP-forming), EC 6.3.1.10
   H(+) + adenosylcobinamide + ADP + phosphate <-> (2R)-2-hydroxypropylammonium + ATP + adenosylcobyrate  (intracellular)
   Genes: Alide_1208 or Alide_3246

42. adenosylcobinamide amidohydrolase, EC 3.5.1.90
   H2O + adenosylcobinamide <-> (2R)-2-hydroxypropylammonium + adenosylcobyrate  (intracellular)
   Genes: Alide_1208 or Alide_3246

43. ATP:cob(I)alamin Co-beta-adenosyltransferase, EC 2.5.1.17
   H(+) + ATP + cob(I)alamin <-> triphosphate(4-) + adenosylcobalamin  (intracellular)
   Genes: MetaCyc_GHGY_77_MONOMER or MetaCyc_GHGY_3358_MONOMER

44. 5-aminolevulinate hydro-lyase (adding 5-aminolevulinate and cyclizing; porphobilinogen-forming), EC 4.2.1.24
   H(+) + 2 H2O + porphobilinogen(1-) <-> 2 5-aminolevulinate  (intracellular)
   Genes: Alide_0399 or MetaCyc_GHGY_399_MONOMER

45. Precorrin 8X 11,12-methylmutase, EC 5.4.1.2
   H(+) + precorrin-8X(7-) <-> hydrogenobyrinate  (intracellular)